A KEGG organism pathway
Organism: Methylotuvimicrobium buryatense (Prokaryotes > Bacteria > other Gammaproteobacteria > Methylotuvimicrobium)
Projected from a reference pathway through KEGG orthologs, so not all of it need apply to this organism.

[Reactions]
  4-Hydroxy-2-oxopentanoate => Pyruvate + Acetaldehyde. Acetaldehyde + Pyruvate <=> 4-Hydroxy-2-oxopentanoate (R00750, EC 4.1.3.39). Catalysed by 4-hydroxy 2-oxovalerate aldolase: EQU24_18490.
  trans-Cinnamate => cis-3-(3-Carboxyethenyl)-3,5-cyclohexadiene-1,2-diol. trans-Cinnamate + Oxygen + NADH + H+ <=> cis-3-(3-Carboxyethenyl)-3,5-cyclohexadiene-1,2-diol + NAD+ (R06783, EC 1.14.12.19). Catalysed by 3-phenylpropionate/trans-cinnamate dioxygenase ferredoxin component: EQU24_10270.
  Phenol => 4-Hydroxybenzoate. 4-Hydroxybenzoate <=> Phenol + CO2 (R01238, EC 4.1.1.61). Catalysed by flavin prenyltransferase: EQU24_02940.
  Methane => Methanol. Methane + Oxygen + NADH + H+ <=> Methanol + NAD+ + H2O (R01142, EC 1.14.13.25). Catalysed by methane monooxygenase component A alpha chain: EQU24_05885; methane monooxygenase component A beta chain: EQU24_05890; methane monooxygenase component A gamma chain: EQU24_05900; methane monooxygenase regulatory protein B: EQU24_05895; methane monooxygenase component C: EQU24_05910; methane monooxygenase component D: mmoD (EQU24_05905).
  Phenylpropanoate => cis-3-(Carboxy-ethyl)-3,5-cyclo-hexadiene-1,2-diol. Phenylpropanoate + Oxygen + NADH + H+ <=> cis-3-(Carboxy-ethyl)-3,5-cyclo-hexadiene-1,2-diol + NAD+ (R06782, EC 1.14.12.19). Catalysed by 3-phenylpropionate/trans-cinnamate dioxygenase ferredoxin component: EQU24_10270.

Name of this pathway: Degradation of aromatic compounds - Methylotuvimicrobium buryatense
KEGG pathway mbur01220
Class: Pathway map

Microorganisms are known to be capable of degrading diverse chemical substances including man-made chemicals in the environment that are mostly aromatic compounds. This diagram illustrates combination patterns of reaction modules for biodegradation of aromatic compounds, consisting of three main types of ring dihydroxylation modules, followed by meta- or ortho-cleavage modules, together with an optional preprocessing module for converting methyl group to carboxyl group on the aromatic ring.

[Modules complete in this genome]
  Methane oxidation, methanotroph, methane => formaldehyde (M00174)
